Homologous recombination - Cereibacter sphaeroides 2.4.1
KEGG pathway rsp03440
Organism: Cereibacter sphaeroides 2.4.1 (Prokaryotes > Bacteria > Alphaproteobacteria > Cereibacter)
Derived from the reference map by orthology, which does not show that the pathway is active here.
Class: Genetic Information Processing > Replication and repair

## Genes
- RSP_0405: putative single-stranded DNA-specific exonuclease [K07462; EC 3.1.-.-]
- RSP_1793: single-strand binding protein [K03111]
- recF (RSP_1344): DNA replication and repair protein RecF [K03629]
- recO (RSP_1678): DNA replication and repair protein RecO [K03584]
- recR (RSP_0712): DNA replication and repair protein RecR [K06187]
- recA (RSP_0452): recombinase A [K03553]
- RSP_1028: DNA polymerase I [K02335; EC 2.7.7.7]
- ruvA (RSP_0555): Holliday junction DNA helicase subunit RuvA [K03550]
- ruvB (RSP_0553): Holliday junction DNA helicase subunit RuvB [K03551; EC 5.6.2.4]
- ruvC (RSP_0556): Holliday junction endonuclease RuvC [K01159; EC 3.1.21.10]
- recG (RSP_2623): ATP-dependent DNA helicase RecG [K03655; EC 5.6.2.4]
- dnaE (RSP_3553): DNA polymerase III, alpha subunit [K02337; EC 2.7.7.7]
- RSP_1343: DNA polymerase III, beta subunit [K02338; EC 2.7.7.7]
- dnaX (RSP_0710): DNA polymerase III subunits gamma and tau [K02343; EC 2.7.7.7]
- RSP_0838: DNA polymerase III, delta subunit [K02340; EC 2.7.7.7]
- RSP_0674: DNA polymerase III, delta prime subunit [K02341; EC 2.7.7.7]
- RSP_0572: putative exonuclease [K02342; EC 2.7.7.7]
- dnaQ (RSP_1236): putative DNA polymerase III, epsilon subunit-related 3'-5' exonuclease [K02342; EC 2.7.7.7]
- RSP_2898: DNA polymerase III, chi subunit [K02339; EC 2.7.7.7]
- priA (RSP_0560): replication restart DNA helicase PriA [K04066; EC 5.6.2.4]
